One subsystem of Gut microbiome atlas model msp_0022, a genome-scale metabolic model of Bacteroides finegoldii (metagenomic species pangenome msp_0022): 28 reactions.
The model file names no subsystems; reactions are grouped by the subsystem or pathway that their identifiers have in BiGG, VMH, KEGG or MetaCyc, so a group may be only a fragment of its pathway.

1. Hexosaminidase, EC 3.2.1.52
   H2O + Chitobiose => 2 N-Acetyl-D-glucosamine  (cytosol)

2. ATP:N-acetyl-D-glucosamine 6-phosphotransferase, EC 2.7.1.59
   ATP + N-Acetyl-D-glucosamine => ADP + N-Acetyl-D-glucosamine 6-phosphate  (cytosol)

3. N-Acetyl-D-glucosamine-6-phosphate amidohydrolase, EC 3.5.1.25
   H2O + N-Acetyl-D-glucosamine 6-phosphate => Acetate + D-Glucosamine phosphate  (cytosol)

4. D-Glucosamine-6-phosphate ketol-isomerase(deaminating), EC 3.5.99.6
   H2O + D-Glucosamine phosphate <=> NH3 + D-fructose-6-phosphate  (cytosol)

5. D-Glucosamine 1-phosphate 1,6-phosphomutase, EC 5.4.2.10, 5.4.2.2
   D-Glucosamine1-phosphate <=> D-Glucosamine phosphate  (cytosol)

6. N-Acetyl-D-glucosamine 6-phosphate 2-epimerase, EC 5.1.3.9
   N-Acetyl-D-glucosamine 6-phosphate <=> N-Acetylmannosamine 6-phosphate  (cytosol)

7. N-Acetylneuraminate 9-phosphate pyruvate-lyase, EC 2.5.1.56, 2.5.1.57
   H2O + Phosphoenolpyruvate + N-Acetylmannosamine 6-phosphate => Phosphate + H+ + N-Acetylneuraminate 9-phosphate  (cytosol)

8. N-Acyl-D-glucosamine 2-epimerase, EC 5.1.3.8
   N-Acetyl-D-glucosamine <=> N-Acetyl-D-mannosamine  (cytosol)

9. N-Acetylneuraminate pyruvate-lyase (pyruvate-phosphorylating), EC 2.5.1.56, 4.1.3.19
   H2O + Phosphoenolpyruvate + N-Acetyl-D-mannosamine => Phosphate + H+ + Neu5Ac  (cytosol)

10. CTP:N-acylneuraminate cytidylyltransferase, EC 2.7.7.43
   CTP + Neu5Ac => PPi + CMP-N-acetylneuraminate  (cytosol)

11. Protein-N(pai)-phosphohistidine:sugar N(pai)-phosphotransferase, EC 2.7.1.69
   H+ + N-Acetyl-D-glucosamine + Protein N-pros-phosphohistidine => N-Acetyl-D-glucosamine 6-phosphate + Protein histidine  (cytosol)

12. ATP:D-glucosamine phosphotransferase, EC 2.7.1.1, 2.7.1.8
   ATP + GLUM => ADP + D-Glucosamine phosphate  (cytosol)

13. CDPglucose 4,6-hydro-lyase, EC 4.2.1.45
   CDP-glucose => H2O + CDP-4-dehydro-6-deoxy-D-glucose  (cytosol)

14. CDP-4-dehydro-3,6-dideoxy-D-glucose:NAD+ 3-oxydoreductase, EC 1.17.1.1
   NADH + H+ + CDP-4-dehydro-6-deoxy-D-glucose => H2O + NAD + CDP-4-dehydro-3,6-dideoxy-D-glucose  (cytosol)

15. CDP-4-dehydro-3,6-dideoxy-D-glucose:NADP+ 3-oxydoreductase, EC 1.17.1.1
   NADPH + H+ + CDP-4-dehydro-6-deoxy-D-glucose => H2O + NADP + CDP-4-dehydro-3,6-dideoxy-D-glucose  (cytosol)

16. CTP:N-acylneuraminate cytidylyltransferase, EC 2.7.7.43
   CTP + NeuNGc => PPi + CMP-NeuNGc  (cytosol)

17. Acetyl-CoA:D-glucosamine-1-phosphate N-acetyltransferase, EC 2.3.1.157, 2.3.1.4
   Acetyl-CoA + D-Glucosamine1-phosphate => CoA + H+ + N-Acetyl-D-glucosamine1-phosphate  (cytosol)

18. UTP:N-acetyl-alpha-D-glucosamine-1-phosphate uridylyltransferase, EC 2.7.7.23
   UTP + N-Acetyl-D-glucosamine1-phosphate <=> PPi + UDP-N-acetylglucosamine  (cytosol)

19. UDP-N-acetyl-D-glucosamine 2-epimerase, EC 5.1.3.14
   UDP-N-acetylglucosamine <=> UDP-N-acetyl-D-mannosamine  (cytosol)

20. rxn01953, EC 3.1.4.-, 5.1.3.14
   H2O + UDP-N-acetyl-D-mannosamine => UDP + N-Acetyl-D-mannosamine  (cytosol)

21. UDP-N-acetyl-D-mannosamine:NAD+ 1-oxidoreductase, EC 1.1.1.-
   H2O + 2 NAD + UDP-N-acetyl-D-mannosamine => 2 NADH + 3 H+ + UDP-N-acetyl-D-mannosaminouronate  (cytosol)

22. Phosphoenolpyruvate:UDP-N-acetyl-D-glucosamine, EC 2.5.1.7
   UDP-N-acetylglucosamine + Phosphoenolpyruvate <=> Phosphate + H+ + UDP-N-acetylglucosamine enolpyruvate  (cytosol)

23. UDP-N-acetylmuramate:NADP+ oxidoreductase, EC 1.1.1.158
   NADH + H+ + UDP-N-acetylglucosamine enolpyruvate => NAD + UDP-MurNAc  (cytosol)

24. UDP-N-acetylmuramate:NADP+ oxidoreductase, EC 1.1.1.158
   NADPH + H+ + UDP-N-acetylglucosamine enolpyruvate => NADP + UDP-MurNAc  (cytosol)

25. rxn04703, EC 1.1.1.-
   H2O + 2 NAD + UDP-N-acetyl-D-galactosamine => 2 NADH + 3 H+ + UDP-N-acetyl-D-galactosaminuronic acid  (cytosol)

26. rxn07474, EC 2.6.1.-
   2-Oxoglutarate + UDP-L-Ara4N => L-Glutamate + UDP-L-Ara4O  (cytosol)

27. rxn07476, EC 2.7.8.-
   Undecaprenylphosphate + UDP-L-Ara4FN <=> UDP + Undecaprenyl phosphate alpha-L-Ara4FN  (cytosol)

28. N-acetylmuramate 6-phosphate hydrolase, EC 4.2.1.126
   H2O + MurNAc 6-phosphate => D-Lactate + N-Acetyl-D-glucosamine 6-phosphate  (cytosol)

Subsystem: Amino sugar and nucleotide sugar metabolism